Reactions with no subsystem in an organism or community that the file does not name
Subsystem of SRR9274990.asm1 (Gibbons-Lab/2021_microbiome_course_data), a genome-scale metabolic model of an organism or community that the file does not name. It holds 41 reactions and 25 genes.

1. Aryl alcohol dehydrogenase
   NADH + Phenylacetaldehyde ⇌ NAD+ + Phenylethyl alcohol  (cytosol)

2. Phosphomethylpyrimidine synthase
   5-amino-1-(5-phospho-D-ribosyl)imidazole + S-Adenosyl-L-methionine → 4-Amino-2-methyl-5-phosphomethylpyrimidine + Carbon monoxide + 5'-Deoxyadenosine + Formate + H+ + L-Methionine  (cytosol)
   Genes: k141_12_70

3. 4-amino-5-hydroxymethyl-2-methylpyrimidine 5-phosphotransferase (ATP)
   4-Amino-2-methyl-5-phosphomethylpyrimidine + ATP → 2-Methyl-4-amino-5-hydroxymethylpyrimidine diphosphate + ADP + H+  (cytosol)

4. Biomass reaction
   0.000223 10-Formyltetrahydrofolate + 0.513689 L-Alanine + 0.000223 S-Adenosyl-L-methionine + 0.295792 L-Arginine + 0.241055 L-Asparagine + 0.241055 L-Aspartate + 54.1248 ATP + 0.005205 Calcium + 0.005205 Chloride + 0.000576 CoA + 0.0001 Co2+ + 0.133508 CTP + 0.000709 Copper + 0.09158 L-Cysteine + 0.026166 DATP + 0.027017 DCTP + 0.027017 DGTP + 0.026166 DTTP + 0.000223 FAD + 0.006715 Fe2+ + 0.007808 Iron (Fe3+) + 0.26316 L-Glutamine + 0.26316 L-Glutamate + 0.612638 Glycine + 0.215096 GTP + 48.6015 H2O + 0.094738 L-Histidine + 0.290529 L-Isoleucine + 0.195193 Potassium + 0.450531 L-Leucine + 0.343161 L-Lysine + 0.153686 L-Methionine + 0.008675 Magnesium + 0.000223 5,10-Methylenetetrahydrofolate + 0.000691 Manganese + 0.0001 Menaquinol 8 + 0.001831 NAD+ + 0.000447 NADP+ + 0.185265 L-Phenylalanine + 0.221055 L-Proline + 0.000223 Pyridoxal 5'-phosphate + 0.000223 Riboflavin C17H20N4O6 + 0.215792 L-Serine + 0.004338 Sulfate + 0.000223 5,6,7,8-Tetrahydrofolate + 0.000223 Thiamine diphosphate + 0.253687 L-Threonine + 0.056843 L-Tryptophan + 0.137896 L-Tyrosine + 0.1 Undecaprenyl-diphospho-N-acetylmuramoyl-(N-acetylglucosamine)-L-ala-D-glu-meso-2,6-diaminopimeloyl-D-ala-D-ala + 0.144104 UTP + 0.423162 L-Valine + 0.000341 Zinc → 53.95 ADP + 53.95 H+ + 53.9457 Phosphate + 0.773903 Diphosphate  (cytosol)

5. Phosphoribosylaminoimidazole carboxylase
   5-amino-1-(5-phospho-D-ribosyl)imidazole + ATP + CO2 + H2O → 5-Carboxyamino-1-(5-phospho-D-ribosyl)imidazole + ADP + 2 H+ + Phosphate  (cytosol)
   Genes: k141_28_47

6. Phosphoribosylaminoimidazole carboxymutase
   5-Carboxyamino-1-(5-phospho-D-ribosyl)imidazole → 5-amino-1-(5-phospho-D-ribosyl)imidazole-4-carboxylate  (cytosol)
   Genes: k141_28_46

7. Anthranilate synthase (NH3)
   Chorismate + Ammonia → Anthranilate + H2O + Pyruvate  (cytosol)
   Genes: k141_33_34 and k141_44_68

8. Pyruvate acetaldehydetransferase (decarboxylating)
   2 H+ + Pyruvate + Thiamine diphosphate → 2-(alpha-Hydroxyethyl)thiamine diphosphate + CO2  (cytosol)
   Genes: k141_19_156 and k141_19_157

9. 2-aceto-2-hydroxybutanoate synthase
   2-(alpha-Hydroxyethyl)thiamine diphosphate + 2-Oxobutanoate → (S)-2-Aceto-2-hydroxybutanoate + H+ + Thiamine diphosphate  (cytosol)
   Genes: k141_19_156 and k141_19_157

10. PDC
   2-(alpha-Hydroxyethyl)thiamine diphosphate ⇌ Acetaldehyde + Thiamine diphosphate  (cytosol)

11. Acetolactate synthase
   2-(alpha-Hydroxyethyl)thiamine diphosphate + Pyruvate → (S)-2-Acetolactate + H+ + Thiamine diphosphate  (cytosol)
   Genes: k141_19_156 and k141_19_157

12. L-asparaginase
   L-Asparagine + H2O → L-Aspartate + H+ + Ammonia  (cytosol)
   Genes: k141_28_34

13. L-aspartate oxidase (deaminating; oxaloacetate)
   L-Aspartate + H2O + O2 → Hydrogen peroxide + H+ + Ammonia + Oxaloacetate  (cytosol)
   Genes: k141_24_73

14. CTP synthase (NH3)
   ATP + Ammonia + UTP → ADP + CTP + H+ + Phosphate  (cytosol)
   Genes: k141_36_98

15. Cysteine lyase (nadph)
   L-Cysteine + H+ + NADPH → L-Alanine + Hydrogen sulfide + NADP+  (cytosol)
   Genes: k141_23_22

16. FGFT
   N2-Formyl-N1-(5-phospho-D-ribosyl)glycinamide + 2 H+ + 5,6,7,8-Tetrahydrofolate → N1-(5-Phospho-D-ribosyl)glycinamide + H2O + 5,10-Methenyltetrahydrofolate  (cytosol)
   Genes: k141_28_72

17. Aldose 1 epimerase
   D-Galactose ⇌ Alpha D galactose  (cytosol)

18. Galactokinase
   Alpha D galactose + ATP → ADP + Alpha-D-Galactose 1-phosphate + H+  (cytosol)
   Genes: k141_42_19

19. Glutamine synthetase
   ATP + L-Glutamate + Ammonia → ADP + L-Glutamine + Phosphate  (cytosol)
   Genes: k141_28_96

20. Glutamyl tRNA synthetase
   ATP + L-Glutamate + TRNA (Glu) → AMP + L-Glutamyl-tRNA(Glu) + Diphosphate  (cytosol)
   Genes: k141_59_2

21. Glycine oxidase
   Glycine + H2O + O2 → Glyoxylate + Hydrogen peroxide + H+ + Ammonia  (cytosol)
   Genes: k141_28_117

22. Glutaredoxin reductase, EC 1.8.4.2
   Glutaredoxin (oxidized) + 2 Reduced glutathione → Glutaredoxin (reduced) + Oxidized glutathione  (cytosol)

23. Carboxylic acid dissociation
   H+ + Bicarbonate ⇌ Carbonic acid  (cytosol)
   Genes: none (spontaneous)

24. Histidinol dehydrogenase
   L-Histidinol + NAD+ → 2 H+ + L-Histidinal + NADH  (cytosol)
   Genes: k141_3_4

25. Histidinal dehydrogenase
   H2O + L-Histidinal + NAD+ → H+ + L-Histidine + NADH  (cytosol)
   Genes: k141_3_4

26. 2C-methyl-D-erythritol 2,4 cyclodiphosphate dehydratase (FRDX)
   2-C-methyl-D-erythritol 2,4-cyclodiphosphate + 2 Reduced ferredoxin + H+ → 2 Oxidized ferredoxin + 1-hydroxy-2-methyl-2-(E)-butenyl 4-diphosphate + H2O  (cytosol)
   Genes: k141_12_54

27. NADH peroxidase, EC 1.11.1.1
   Hydrogen peroxide + H+ + NADH → 2 H2O + NAD+  (cytosol)
   Genes: k141_44_49 or k141_8_27 or (k141_44_49 and k141_44_50)

28. NADH oxidase, EC 1.6.3.1, 1.6.3.3
   H+ + NADH + O2 → Hydrogen peroxide + NAD+  (cytosol)
   Genes: k141_8_27

29. L-threonine deaminase
   L-Threonine → 2-Oxobutanoate + H+ + Ammonia  (cytosol)
   Genes: k141_10_15

30. Thiazole phosphate synthesis
   S-Adenosyl-L-methionine + ATP + L-Cysteine + 1-deoxy-D-xylulose 5-phosphate + NADPH + L-Tyrosine → 4-Methyl-5-(2-phosphoethyl)-thiazole + L-Alanine + AMP + CO2 + 4-Cresol + 5'-Deoxyadenosine + 2 H2O + H+ + L-Methionine + NADP+ + Diphosphate  (cytosol)
   Genes: k141_28_117

31. Tryptophan synthase
   C'-(3-Indolyl)-glycerol 3-phosphate → Glyceraldehyde 3-phosphate + Indole  (cytosol)
   Genes: k141_20_38 and k141_20_39

32. Tryptophan synthase
   Indole + L-Serine ⇌ H2O + L-Tryptophan  (cytosol)
   Genes: k141_20_38 and k141_20_39

33. Aromatic amino acid aminotransferase phenylalanine
   Indolepyruvate + L-Phenylalanine ⇌ Phenylpyruvate + L-Tryptophan  (cytosol)
   Genes: k141_44_28

34. Aromatic amino acid aminotransferase phenylalanine
   4-Methyl-2-oxopentanoate + L-Phenylalanine ⇌ L-Leucine + Phenylpyruvate  (cytosol)
   Genes: k141_44_28

35. Aromatic amino acid aminotransferase tryptophan
   4-Methyl-2-oxopentanoate + L-Tryptophan ⇌ Indolepyruvate + L-Leucine  (cytosol)
   Genes: k141_44_28

36. Aromatic amino acid aminotransferase tryptophan
   (S)-3-Methyl-2-oxopentanoate + L-Tryptophan ⇌ L-Isoleucine + Indolepyruvate  (cytosol)
   Genes: k141_44_28

37. Aromatic amino acid aminotransferase phenylalanine
   (S)-3-Methyl-2-oxopentanoate + L-Phenylalanine ⇌ L-Isoleucine + Phenylpyruvate  (cytosol)
   Genes: k141_44_28

38. Aromatic amino acid aminotransferase tyrosine
   (S)-3-Methyl-2-oxopentanoate + L-Tyrosine ⇌ 3-(4-Hydroxyphenyl)pyruvate + L-Isoleucine  (cytosol)
   Genes: k141_44_28

39. Aromatic amino acid aminotransferase tyrosine
   4-Methyl-2-oxopentanoate + L-Tyrosine ⇌ 3-(4-Hydroxyphenyl)pyruvate + L-Leucine  (cytosol)
   Genes: k141_44_28

40. Aromatic amino acid aminotransferase tyrosine
   Phenylpyruvate + L-Tyrosine ⇌ 3-(4-Hydroxyphenyl)pyruvate + L-Phenylalanine  (cytosol)
   Genes: k141_44_28

41. Aromatic amino acid aminotransferase tyrosine
   Indolepyruvate + L-Tyrosine ⇌ 3-(4-Hydroxyphenyl)pyruvate + L-Tryptophan  (cytosol)
   Genes: k141_44_28